One subsystem of EC_HMR_wBiomass (SysBioChalmers/EnzymeConstrained_humanModels), a genome-scale metabolic model of Homo sapiens: 3 reactions.
The model file names no subsystems; reactions are grouped by the subsystem or pathway that their identifiers have in BiGG, VMH, KEGG or MetaCyc, so a group may be only a fragment of its pathway.

reaction | equation | compartment | EC | gene rule | PMID
HMR_1926 | cholesterol-STAR -> cholesterol + STAR | mitochondria | - | - | -
Transferred to 1.3.1.30 And 1.3.1.22 | 5alpha-pregnane-3,20-dione + NADP+ -> H+ + NADPH + progesterone | cytosol | - | - | -
(reversible) | H+ + NADPH + progesterone -> 5alpha-pregnane-3,20-dione + NADP+ | cytosol | - | - | -

Subsystem: Steroid metabolism